One subsystem of Model Exported from COBRA Toolbox (emilpaulitz/PCM), a genome-scale metabolic model of an organism or community that the file does not name: 5926 reactions and 125 genes (part 165 of 223).

reaction | equation | compartment | EC | gene rule | PMID
photosystem II | 2 H2O, water [chloroplast] + 4 H+, proton [chloroplast] + 4 Photon [chloroplast] + 2 Plastoquinone-9 [chloroplast] + 0.00847227 prot_G00024 [chloroplast] + 0.00585607 prot_G00137 [chloroplast] + 0.00852701 prot_G00232 [chloroplast] + 0.0043989 prot_G00284 [chloroplast] + 0.00411388 prot_G00503 [chloroplast] + 0.00354605 prot_G00579 [chloroplast] + 0.0105973 prot_G00800 [chloroplast] + 0.00334461 prot_G00816 [chloroplast] + 0.00747528 prot_G01199 [chloroplast] + 0.0118793 prot_G01575 [chloroplast] + 0.0170967 prot_G01601 [chloroplast] + 0.0033811 prot_G01684 [chloroplast] + 0.0266649 prot_G01696 [chloroplast] + 0.0144323 prot_P56761 [chloroplast] + 0.00342562 prot_P56779 [chloroplast] + 0.00150243 prot_P56781 [chloroplast] + 0.0025454 prot_P56782 [chloroplast] + 0.00239724 prot_P56790 [chloroplast] + 0.00163125 prot_P60129 [chloroplast] + 0.00139477 prot_P61839 [chloroplast] + 0.00161446 prot_P62095 [chloroplast] + 0.00152104 prot_P62100 [chloroplast] + 0.00138054 prot_P62109 [chloroplast] + 0.00172321 prot_P62113 [chloroplast] => O2, oxygen [chloroplast] + 4 H+, proton [thylakoidLumen] + 2 Plastoquinol-9 [chloroplast] | several | 1.10.3.9 | ATTanz_1_CG10110 and ATTanz_1_CG10590 and ATTanz_1_CG11030 and ATTanz_1_CG11570 and ATTanz_1_1G15490 and ATTanz_1_1G42390 and ATTanz_1_1G59910 and ATTanz_1_1G70640 and ATTanz_1_2G14190 and ATTanz_1_2G29960 and ATTanz_1_3G30260 and ATTanz_1_3G46540 and ATTanz_1_4G14150 and AtCg00070 and AtCg00080 and AtCg00220 and AtCg00270 and AtCg00300 and AtCg00550 and AtCg00560 and AtCg00570 and AtCg00580 and AtCg00690 and AtCg00700 | -
photosystem II | 2 H2O, water [chloroplast] + 4 H+, proton [chloroplast] + 4 Photon [chloroplast] + 2 Plastoquinone-9 [chloroplast] + 0.00847227 prot_G00024 [chloroplast] + 0.00585607 prot_G00137 [chloroplast] + 0.00852701 prot_G00232 [chloroplast] + 0.0043989 prot_G00284 [chloroplast] + 0.00411388 prot_G00503 [chloroplast] + 0.00354605 prot_G00579 [chloroplast] + 0.0105973 prot_G00800 [chloroplast] + 0.00334461 prot_G00816 [chloroplast] + 0.00747528 prot_G01199 [chloroplast] + 0.0033811 prot_G01684 [chloroplast] + 0.0266649 prot_G01698 [chloroplast] + 0.0170967 prot_G01717 [chloroplast] + 0.0118793 prot_G01726 [chloroplast] + 0.0144323 prot_P56761 [chloroplast] + 0.00342562 prot_P56779 [chloroplast] + 0.00150243 prot_P56781 [chloroplast] + 0.0025454 prot_P56782 [chloroplast] + 0.00239724 prot_P56790 [chloroplast] + 0.00163125 prot_P60129 [chloroplast] + 0.00139477 prot_P61839 [chloroplast] + 0.00161446 prot_P62095 [chloroplast] + 0.00152104 prot_P62100 [chloroplast] + 0.00138054 prot_P62109 [chloroplast] + 0.00172321 prot_P62113 [chloroplast] => O2, oxygen [chloroplast] + 4 H+, proton [thylakoidLumen] + 2 Plastoquinol-9 [chloroplast] | several | 1.10.3.9 | ATTanz_1_CG10040 and ATTanz_1_CG10540 and ATTanz_1_CG11150 and ATTanz_1_CG11570 and ATTanz_1_1G15490 and ATTanz_1_1G42390 and ATTanz_1_1G59910 and ATTanz_1_1G70640 and ATTanz_1_2G14190 and ATTanz_1_2G29960 and ATTanz_1_3G30260 and ATTanz_1_3G46540 and ATTanz_1_4G14150 and AtCg00070 and AtCg00080 and AtCg00220 and AtCg00270 and AtCg00300 and AtCg00550 and AtCg00560 and AtCg00570 and AtCg00580 and AtCg00690 and AtCg00700 | -
photosystem II | 2 H2O, water [chloroplast] + 4 H+, proton [chloroplast] + 4 Photon [chloroplast] + 2 Plastoquinone-9 [chloroplast] + 0.00847227 prot_G00024 [chloroplast] + 0.00585607 prot_G00137 [chloroplast] + 0.00852701 prot_G00232 [chloroplast] + 0.0043989 prot_G00284 [chloroplast] + 0.00411388 prot_G00503 [chloroplast] + 0.00354605 prot_G00579 [chloroplast] + 0.0105973 prot_G00800 [chloroplast] + 0.00334461 prot_G00816 [chloroplast] + 0.00747528 prot_G01199 [chloroplast] + 0.0106965 prot_G01588 [chloroplast] + 0.0033811 prot_G01636 [chloroplast] + 0.0266649 prot_G01698 [chloroplast] + 0.0167511 prot_G01767 [chloroplast] + 0.0144323 prot_P56761 [chloroplast] + 0.00342562 prot_P56779 [chloroplast] + 0.00150243 prot_P56781 [chloroplast] + 0.0025454 prot_P56782 [chloroplast] + 0.00239724 prot_P56790 [chloroplast] + 0.00163125 prot_P60129 [chloroplast] + 0.00139477 prot_P61839 [chloroplast] + 0.00161446 prot_P62095 [chloroplast] + 0.00152104 prot_P62100 [chloroplast] + 0.00138054 prot_P62109 [chloroplast] + 0.00172321 prot_P62113 [chloroplast] => O2, oxygen [chloroplast] + 4 H+, proton [thylakoidLumen] + 2 Plastoquinol-9 [chloroplast] | several | 1.10.3.9 | ATTanz_1_CG10360 and ATTanz_1_CG10540 and ATTanz_1_CG11040 and ATTanz_1_CG11350 and ATTanz_1_1G15490 and ATTanz_1_1G42390 and ATTanz_1_1G59910 and ATTanz_1_1G70640 and ATTanz_1_2G14190 and ATTanz_1_2G29960 and ATTanz_1_3G30260 and ATTanz_1_3G46540 and ATTanz_1_4G14150 and AtCg00070 and AtCg00080 and AtCg00220 and AtCg00270 and AtCg00300 and AtCg00550 and AtCg00560 and AtCg00570 and AtCg00580 and AtCg00690 and AtCg00700 | -
photosystem II | 2 H2O, water [chloroplast] + 4 H+, proton [chloroplast] + 4 Photon [chloroplast] + 2 Plastoquinone-9 [chloroplast] + 0.00847227 prot_G00024 [chloroplast] + 0.00585607 prot_G00137 [chloroplast] + 0.00852701 prot_G00232 [chloroplast] + 0.0043989 prot_G00284 [chloroplast] + 0.00411388 prot_G00503 [chloroplast] + 0.00354605 prot_G00579 [chloroplast] + 0.0105973 prot_G00800 [chloroplast] + 0.00334461 prot_G00816 [chloroplast] + 0.00747528 prot_G01199 [chloroplast] + 0.0106965 prot_G01588 [chloroplast] + 0.0170967 prot_G01601 [chloroplast] + 0.0266649 prot_G01698 [chloroplast] + 0.0033811 prot_G01765 [chloroplast] + 0.0144323 prot_P56761 [chloroplast] + 0.00342562 prot_P56779 [chloroplast] + 0.00150243 prot_P56781 [chloroplast] + 0.0025454 prot_P56782 [chloroplast] + 0.00239724 prot_P56790 [chloroplast] + 0.00163125 prot_P60129 [chloroplast] + 0.00139477 prot_P61839 [chloroplast] + 0.00161446 prot_P62095 [chloroplast] + 0.00152104 prot_P62100 [chloroplast] + 0.00138054 prot_P62109 [chloroplast] + 0.00172321 prot_P62113 [chloroplast] => O2, oxygen [chloroplast] + 4 H+, proton [thylakoidLumen] + 2 Plastoquinol-9 [chloroplast] | several | 1.10.3.9 | ATTanz_1_CG10360 and ATTanz_1_CG10540 and ATTanz_1_CG11030 and ATTanz_1_CG11360 and ATTanz_1_1G15490 and ATTanz_1_1G42390 and ATTanz_1_1G59910 and ATTanz_1_1G70640 and ATTanz_1_2G14190 and ATTanz_1_2G29960 and ATTanz_1_3G30260 and ATTanz_1_3G46540 and ATTanz_1_4G14150 and AtCg00070 and AtCg00080 and AtCg00220 and AtCg00270 and AtCg00300 and AtCg00550 and AtCg00560 and AtCg00570 and AtCg00580 and AtCg00690 and AtCg00700 | -
photosystem II | 2 H2O, water [chloroplast] + 4 H+, proton [chloroplast] + 4 Photon [chloroplast] + 2 Plastoquinone-9 [chloroplast] + 0.00847227 prot_G00024 [chloroplast] + 0.00585607 prot_G00137 [chloroplast] + 0.00852701 prot_G00232 [chloroplast] + 0.0043989 prot_G00284 [chloroplast] + 0.00411388 prot_G00503 [chloroplast] + 0.00354605 prot_G00579 [chloroplast] + 0.0105973 prot_G00800 [chloroplast] + 0.00334461 prot_G00816 [chloroplast] + 0.00747528 prot_G01199 [chloroplast] + 0.0033811 prot_G01568 [chloroplast] + 0.0106965 prot_G01588 [chloroplast] + 0.0266649 prot_G01698 [chloroplast] + 0.0170967 prot_G01731 [chloroplast] + 0.0144323 prot_P56761 [chloroplast] + 0.00342562 prot_P56779 [chloroplast] + 0.00150243 prot_P56781 [chloroplast] + 0.0025454 prot_P56782 [chloroplast] + 0.00239724 prot_P56790 [chloroplast] + 0.00163125 prot_P60129 [chloroplast] + 0.00139477 prot_P61839 [chloroplast] + 0.00161446 prot_P62095 [chloroplast] + 0.00152104 prot_P62100 [chloroplast] + 0.00138054 prot_P62109 [chloroplast] + 0.00172321 prot_P62113 [chloroplast] => O2, oxygen [chloroplast] + 4 H+, proton [thylakoidLumen] + 2 Plastoquinol-9 [chloroplast] | several | 1.10.3.9 | ATTanz_1_CG10360 and ATTanz_1_CG10540 and ATTanz_1_CG10940 and ATTanz_1_CG11450 and ATTanz_1_1G15490 and ATTanz_1_1G42390 and ATTanz_1_1G59910 and ATTanz_1_1G70640 and ATTanz_1_2G14190 and ATTanz_1_2G29960 and ATTanz_1_3G30260 and ATTanz_1_3G46540 and ATTanz_1_4G14150 and AtCg00070 and AtCg00080 and AtCg00220 and AtCg00270 and AtCg00300 and AtCg00550 and AtCg00560 and AtCg00570 and AtCg00580 and AtCg00690 and AtCg00700 | -
photosystem II | 2 H2O, water [chloroplast] + 4 H+, proton [chloroplast] + 4 Photon [chloroplast] + 2 Plastoquinone-9 [chloroplast] + 0.00847227 prot_G00024 [chloroplast] + 0.00585607 prot_G00137 [chloroplast] + 0.00852701 prot_G00232 [chloroplast] + 0.0043989 prot_G00284 [chloroplast] + 0.00411388 prot_G00503 [chloroplast] + 0.00354605 prot_G00579 [chloroplast] + 0.0105973 prot_G00800 [chloroplast] + 0.00334461 prot_G00816 [chloroplast] + 0.00747528 prot_G01199 [chloroplast] + 0.0106965 prot_G01588 [chloroplast] + 0.0170967 prot_G01639 [chloroplast] + 0.0266649 prot_G01698 [chloroplast] + 0.0033811 prot_G01722 [chloroplast] + 0.0144323 prot_P56761 [chloroplast] + 0.00342562 prot_P56779 [chloroplast] + 0.00150243 prot_P56781 [chloroplast] + 0.0025454 prot_P56782 [chloroplast] + 0.00239724 prot_P56790 [chloroplast] + 0.00163125 prot_P60129 [chloroplast] + 0.00139477 prot_P61839 [chloroplast] + 0.00161446 prot_P62095 [chloroplast] + 0.00152104 prot_P62100 [chloroplast] + 0.00138054 prot_P62109 [chloroplast] + 0.00172321 prot_P62113 [chloroplast] => O2, oxygen [chloroplast] + 4 H+, proton [thylakoidLumen] + 2 Plastoquinol-9 [chloroplast] | several | 1.10.3.9 | ATTanz_1_CG10360 and ATTanz_1_CG10540 and ATTanz_1_CG10930 and ATTanz_1_CG11460 and ATTanz_1_1G15490 and ATTanz_1_1G42390 and ATTanz_1_1G59910 and ATTanz_1_1G70640 and ATTanz_1_2G14190 and ATTanz_1_2G29960 and ATTanz_1_3G30260 and ATTanz_1_3G46540 and ATTanz_1_4G14150 and AtCg00070 and AtCg00080 and AtCg00220 and AtCg00270 and AtCg00300 and AtCg00550 and AtCg00560 and AtCg00570 and AtCg00580 and AtCg00690 and AtCg00700 | -
photosystem II | 2 H2O, water [chloroplast] + 4 H+, proton [chloroplast] + 4 Photon [chloroplast] + 2 Plastoquinone-9 [chloroplast] + 0.00847227 prot_G00024 [chloroplast] + 0.00585607 prot_G00137 [chloroplast] + 0.00852701 prot_G00232 [chloroplast] + 0.0043989 prot_G00284 [chloroplast] + 0.00411388 prot_G00503 [chloroplast] + 0.00354605 prot_G00579 [chloroplast] + 0.0105973 prot_G00800 [chloroplast] + 0.00334461 prot_G00816 [chloroplast] + 0.00747528 prot_G01199 [chloroplast] + 0.0106965 prot_G01588 [chloroplast] + 0.0170967 prot_G01639 [chloroplast] + 0.0033811 prot_G01684 [chloroplast] + 0.014829 prot_G01779 [chloroplast] + 0.0144323 prot_P56761 [chloroplast] + 0.00342562 prot_P56779 [chloroplast] + 0.00150243 prot_P56781 [chloroplast] + 0.0025454 prot_P56782 [chloroplast] + 0.00239724 prot_P56790 [chloroplast] + 0.00163125 prot_P60129 [chloroplast] + 0.00139477 prot_P61839 [chloroplast] + 0.00161446 prot_P62095 [chloroplast] + 0.00152104 prot_P62100 [chloroplast] + 0.00138054 prot_P62109 [chloroplast] + 0.00172321 prot_P62113 [chloroplast] => O2, oxygen [chloroplast] + 4 H+, proton [thylakoidLumen] + 2 Plastoquinol-9 [chloroplast] | several | 1.10.3.9 | ATTanz_1_CG10360 and ATTanz_1_CG10430 and ATTanz_1_CG10930 and ATTanz_1_CG11570 and ATTanz_1_1G15490 and ATTanz_1_1G42390 and ATTanz_1_1G59910 and ATTanz_1_1G70640 and ATTanz_1_2G14190 and ATTanz_1_2G29960 and ATTanz_1_3G30260 and ATTanz_1_3G46540 and ATTanz_1_4G14150 and AtCg00070 and AtCg00080 and AtCg00220 and AtCg00270 and AtCg00300 and AtCg00550 and AtCg00560 and AtCg00570 and AtCg00580 and AtCg00690 and AtCg00700 | -
photosystem II | 2 H2O, water [chloroplast] + 4 H+, proton [chloroplast] + 4 Photon [chloroplast] + 2 Plastoquinone-9 [chloroplast] + 0.00847227 prot_G00024 [chloroplast] + 0.00585607 prot_G00137 [chloroplast] + 0.00852701 prot_G00232 [chloroplast] + 0.0043989 prot_G00284 [chloroplast] + 0.00411388 prot_G00503 [chloroplast] + 0.00354605 prot_G00579 [chloroplast] + 0.0105973 prot_G00800 [chloroplast] + 0.00334461 prot_G00816 [chloroplast] + 0.00747528 prot_G01199 [chloroplast] + 0.0118793 prot_G01589 [chloroplast] + 0.0266649 prot_G01619 [chloroplast] + 0.0033811 prot_G01636 [chloroplast] + 0.0170967 prot_G01731 [chloroplast] + 0.0144323 prot_P56761 [chloroplast] + 0.00342562 prot_P56779 [chloroplast] + 0.00150243 prot_P56781 [chloroplast] + 0.0025454 prot_P56782 [chloroplast] + 0.00239724 prot_P56790 [chloroplast] + 0.00163125 prot_P60129 [chloroplast] + 0.00139477 prot_P61839 [chloroplast] + 0.00161446 prot_P62095 [chloroplast] + 0.00152104 prot_P62100 [chloroplast] + 0.00138054 prot_P62109 [chloroplast] + 0.00172321 prot_P62113 [chloroplast] => O2, oxygen [chloroplast] + 4 H+, proton [thylakoidLumen] + 2 Plastoquinol-9 [chloroplast] | several | 1.10.3.9 | ATTanz_1_CG10300 and ATTanz_1_CG10500 and ATTanz_1_CG11040 and ATTanz_1_CG11450 and ATTanz_1_1G15490 and ATTanz_1_1G42390 and ATTanz_1_1G59910 and ATTanz_1_1G70640 and ATTanz_1_2G14190 and ATTanz_1_2G29960 and ATTanz_1_3G30260 and ATTanz_1_3G46540 and ATTanz_1_4G14150 and AtCg00070 and AtCg00080 and AtCg00220 and AtCg00270 and AtCg00300 and AtCg00550 and AtCg00560 and AtCg00570 and AtCg00580 and AtCg00690 and AtCg00700 | -
photosystem II | 2 H2O, water [chloroplast] + 4 H+, proton [chloroplast] + 4 Photon [chloroplast] + 2 Plastoquinone-9 [chloroplast] + 0.00847227 prot_G00024 [chloroplast] + 0.00585607 prot_G00137 [chloroplast] + 0.00852701 prot_G00232 [chloroplast] + 0.0043989 prot_G00284 [chloroplast] + 0.00411388 prot_G00503 [chloroplast] + 0.00354605 prot_G00579 [chloroplast] + 0.0105973 prot_G00800 [chloroplast] + 0.00334461 prot_G00816 [chloroplast] + 0.00747528 prot_G01199 [chloroplast] + 0.0118793 prot_G01589 [chloroplast] + 0.0170967 prot_G01601 [chloroplast] + 0.0266649 prot_G01619 [chloroplast] + 0.0033811 prot_G01722 [chloroplast] + 0.0144323 prot_P56761 [chloroplast] + 0.00342562 prot_P56779 [chloroplast] + 0.00150243 prot_P56781 [chloroplast] + 0.0025454 prot_P56782 [chloroplast] + 0.00239724 prot_P56790 [chloroplast] + 0.00163125 prot_P60129 [chloroplast] + 0.00139477 prot_P61839 [chloroplast] + 0.00161446 prot_P62095 [chloroplast] + 0.00152104 prot_P62100 [chloroplast] + 0.00138054 prot_P62109 [chloroplast] + 0.00172321 prot_P62113 [chloroplast] => O2, oxygen [chloroplast] + 4 H+, proton [thylakoidLumen] + 2 Plastoquinol-9 [chloroplast] | several | 1.10.3.9 | ATTanz_1_CG10300 and ATTanz_1_CG10500 and ATTanz_1_CG11030 and ATTanz_1_CG11460 and ATTanz_1_1G15490 and ATTanz_1_1G42390 and ATTanz_1_1G59910 and ATTanz_1_1G70640 and ATTanz_1_2G14190 and ATTanz_1_2G29960 and ATTanz_1_3G30260 and ATTanz_1_3G46540 and ATTanz_1_4G14150 and AtCg00070 and AtCg00080 and AtCg00220 and AtCg00270 and AtCg00300 and AtCg00550 and AtCg00560 and AtCg00570 and AtCg00580 and AtCg00690 and AtCg00700 | -
photosystem II | 2 H2O, water [chloroplast] + 4 H+, proton [chloroplast] + 4 Photon [chloroplast] + 2 Plastoquinone-9 [chloroplast] + 0.00847227 prot_G00024 [chloroplast] + 0.00585607 prot_G00137 [chloroplast] + 0.00852701 prot_G00232 [chloroplast] + 0.0043989 prot_G00284 [chloroplast] + 0.00411388 prot_G00503 [chloroplast] + 0.00354605 prot_G00579 [chloroplast] + 0.0105973 prot_G00800 [chloroplast] + 0.00334461 prot_G00816 [chloroplast] + 0.00747528 prot_G01199 [chloroplast] + 0.0033811 prot_G01664 [chloroplast] + 0.0170967 prot_G01673 [chloroplast] + 0.0266649 prot_G01696 [chloroplast] + 0.0118793 prot_G01706 [chloroplast] + 0.0144323 prot_P56761 [chloroplast] + 0.00342562 prot_P56779 [chloroplast] + 0.00150243 prot_P56781 [chloroplast] + 0.0025454 prot_P56782 [chloroplast] + 0.00239724 prot_P56790 [chloroplast] + 0.00163125 prot_P60129 [chloroplast] + 0.00139477 prot_P61839 [chloroplast] + 0.00161446 prot_P62095 [chloroplast] + 0.00152104 prot_P62100 [chloroplast] + 0.00138054 prot_P62109 [chloroplast] + 0.00172321 prot_P62113 [chloroplast] => O2, oxygen [chloroplast] + 4 H+, proton [thylakoidLumen] + 2 Plastoquinol-9 [chloroplast] | several | 1.10.3.9 | ATTanz_1_CG10190 and ATTanz_1_CG10590 and ATTanz_1_CG11250 and ATTanz_1_CG11260 and ATTanz_1_1G15490 and ATTanz_1_1G42390 and ATTanz_1_1G59910 and ATTanz_1_1G70640 and ATTanz_1_2G14190 and ATTanz_1_2G29960 and ATTanz_1_3G30260 and ATTanz_1_3G46540 and ATTanz_1_4G14150 and AtCg00070 and AtCg00080 and AtCg00220 and AtCg00270 and AtCg00300 and AtCg00550 and AtCg00560 and AtCg00570 and AtCg00580 and AtCg00690 and AtCg00700 | -
photosystem II | 2 H2O, water [chloroplast] + 4 H+, proton [chloroplast] + 4 Photon [chloroplast] + 2 Plastoquinone-9 [chloroplast] + 0.00847227 prot_G00024 [chloroplast] + 0.00585607 prot_G00137 [chloroplast] + 0.00852701 prot_G00232 [chloroplast] + 0.0043989 prot_G00284 [chloroplast] + 0.00411388 prot_G00503 [chloroplast] + 0.00354605 prot_G00579 [chloroplast] + 0.00334461 prot_G00816 [chloroplast] + 0.00721216 prot_G01079 [chloroplast] + 0.0106338 prot_G01365 [chloroplast] + 0.0033811 prot_G01664 [chloroplast] + 0.0266649 prot_G01696 [chloroplast] + 0.0118793 prot_G01706 [chloroplast] + 0.0167511 prot_G01767 [chloroplast] + 0.0144323 prot_P56761 [chloroplast] + 0.00342562 prot_P56779 [chloroplast] + 0.00150243 prot_P56781 [chloroplast] + 0.0025454 prot_P56782 [chloroplast] + 0.00239724 prot_P56790 [chloroplast] + 0.00163125 prot_P60129 [chloroplast] + 0.00139477 prot_P61839 [chloroplast] + 0.00161446 prot_P62095 [chloroplast] + 0.00152104 prot_P62100 [chloroplast] + 0.00138054 prot_P62109 [chloroplast] + 0.00172321 prot_P62113 [chloroplast] => O2, oxygen [chloroplast] + 4 H+, proton [thylakoidLumen] + 2 Plastoquinol-9 [chloroplast] | several | 1.10.3.9 | ATTanz_1_CG10190 and ATTanz_1_CG10590 and ATTanz_1_CG11260 and ATTanz_1_CG11350 and ATTanz_1_1G15490 and ATTanz_1_1G42390 and ATTanz_1_1G59910 and ATTanz_1_1G70640 and ATTanz_1_2G14190 and ATTanz_1_2G29960 and ATTanz_1_3G30260 and ATTanz_1_4G28350 and ATTanz_1_5G66040 and AtCg00070 and AtCg00080 and AtCg00220 and AtCg00270 and AtCg00300 and AtCg00550 and AtCg00560 and AtCg00570 and AtCg00580 and AtCg00690 and AtCg00700 | -
photosystem II | 2 H2O, water [chloroplast] + 4 H+, proton [chloroplast] + 4 Photon [chloroplast] + 2 Plastoquinone-9 [chloroplast] + 0.00847227 prot_G00024 [chloroplast] + 0.00585607 prot_G00137 [chloroplast] + 0.00852701 prot_G00232 [chloroplast] + 0.0043989 prot_G00284 [chloroplast] + 0.00411388 prot_G00503 [chloroplast] + 0.00354605 prot_G00579 [chloroplast] + 0.0105973 prot_G00800 [chloroplast] + 0.00334461 prot_G00816 [chloroplast] + 0.00747528 prot_G01199 [chloroplast] + 0.0266649 prot_G01696 [chloroplast] + 0.0118793 prot_G01706 [chloroplast] + 0.0033811 prot_G01740 [chloroplast] + 0.0167511 prot_G01767 [chloroplast] + 0.0144323 prot_P56761 [chloroplast] + 0.00342562 prot_P56779 [chloroplast] + 0.00150243 prot_P56781 [chloroplast] + 0.0025454 prot_P56782 [chloroplast] + 0.00239724 prot_P56790 [chloroplast] + 0.00163125 prot_P60129 [chloroplast] + 0.00139477 prot_P61839 [chloroplast] + 0.00161446 prot_P62095 [chloroplast] + 0.00152104 prot_P62100 [chloroplast] + 0.00138054 prot_P62109 [chloroplast] + 0.00172321 prot_P62113 [chloroplast] => O2, oxygen [chloroplast] + 4 H+, proton [thylakoidLumen] + 2 Plastoquinol-9 [chloroplast] | several | 1.10.3.9 | ATTanz_1_CG10190 and ATTanz_1_CG10590 and ATTanz_1_CG11160 and ATTanz_1_CG11350 and ATTanz_1_1G15490 and ATTanz_1_1G42390 and ATTanz_1_1G59910 and ATTanz_1_1G70640 and ATTanz_1_2G14190 and ATTanz_1_2G29960 and ATTanz_1_3G30260 and ATTanz_1_3G46540 and ATTanz_1_4G14150 and AtCg00070 and AtCg00080 and AtCg00220 and AtCg00270 and AtCg00300 and AtCg00550 and AtCg00560 and AtCg00570 and AtCg00580 and AtCg00690 and AtCg00700 | -
photosystem II | 2 H2O, water [chloroplast] + 4 H+, proton [chloroplast] + 4 Photon [chloroplast] + 2 Plastoquinone-9 [chloroplast] + 0.00847227 prot_G00024 [chloroplast] + 0.00585607 prot_G00137 [chloroplast] + 0.00852701 prot_G00232 [chloroplast] + 0.0043989 prot_G00284 [chloroplast] + 0.00411388 prot_G00503 [chloroplast] + 0.00354605 prot_G00579 [chloroplast] + 0.0105973 prot_G00800 [chloroplast] + 0.00334461 prot_G00816 [chloroplast] + 0.00747528 prot_G01199 [chloroplast] + 0.0266649 prot_G01696 [chloroplast] + 0.0118793 prot_G01706 [chloroplast] + 0.0170967 prot_G01717 [chloroplast] + 0.0033811 prot_G01765 [chloroplast] + 0.0144323 prot_P56761 [chloroplast] + 0.00342562 prot_P56779 [chloroplast] + 0.00150243 prot_P56781 [chloroplast] + 0.0025454 prot_P56782 [chloroplast] + 0.00239724 prot_P56790 [chloroplast] + 0.00163125 prot_P60129 [chloroplast] + 0.00139477 prot_P61839 [chloroplast] + 0.00161446 prot_P62095 [chloroplast] + 0.00152104 prot_P62100 [chloroplast] + 0.00138054 prot_P62109 [chloroplast] + 0.00172321 prot_P62113 [chloroplast] => O2, oxygen [chloroplast] + 4 H+, proton [thylakoidLumen] + 2 Plastoquinol-9 [chloroplast] | several | 1.10.3.9 | ATTanz_1_CG10190 and ATTanz_1_CG10590 and ATTanz_1_CG11150 and ATTanz_1_CG11360 and ATTanz_1_1G15490 and ATTanz_1_1G42390 and ATTanz_1_1G59910 and ATTanz_1_1G70640 and ATTanz_1_2G14190 and ATTanz_1_2G29960 and ATTanz_1_3G30260 and ATTanz_1_3G46540 and ATTanz_1_4G14150 and AtCg00070 and AtCg00080 and AtCg00220 and AtCg00270 and AtCg00300 and AtCg00550 and AtCg00560 and AtCg00570 and AtCg00580 and AtCg00690 and AtCg00700 | -
photosystem II | 2 H2O, water [chloroplast] + 4 H+, proton [chloroplast] + 4 Photon [chloroplast] + 2 Plastoquinone-9 [chloroplast] + 0.00847227 prot_G00024 [chloroplast] + 0.00585607 prot_G00137 [chloroplast] + 0.00852701 prot_G00232 [chloroplast] + 0.0043989 prot_G00284 [chloroplast] + 0.00411388 prot_G00503 [chloroplast] + 0.00354605 prot_G00579 [chloroplast] + 0.0105973 prot_G00800 [chloroplast] + 0.00334461 prot_G00816 [chloroplast] + 0.00747528 prot_G01199 [chloroplast] + 0.0170967 prot_G01601 [chloroplast] + 0.0266649 prot_G01619 [chloroplast] + 0.0033811 prot_G01684 [chloroplast] + 0.0118793 prot_G01706 [chloroplast] + 0.0144323 prot_P56761 [chloroplast] + 0.00342562 prot_P56779 [chloroplast] + 0.00150243 prot_P56781 [chloroplast] + 0.0025454 prot_P56782 [chloroplast] + 0.00239724 prot_P56790 [chloroplast] + 0.00163125 prot_P60129 [chloroplast] + 0.00139477 prot_P61839 [chloroplast] + 0.00161446 prot_P62095 [chloroplast] + 0.00152104 prot_P62100 [chloroplast] + 0.00138054 prot_P62109 [chloroplast] + 0.00172321 prot_P62113 [chloroplast] => O2, oxygen [chloroplast] + 4 H+, proton [thylakoidLumen] + 2 Plastoquinol-9 [chloroplast] | several | 1.10.3.9 | ATTanz_1_CG10190 and ATTanz_1_CG10500 and ATTanz_1_CG11030 and ATTanz_1_CG11570 and ATTanz_1_1G15490 and ATTanz_1_1G42390 and ATTanz_1_1G59910 and ATTanz_1_1G70640 and ATTanz_1_2G14190 and ATTanz_1_2G29960 and ATTanz_1_3G30260 and ATTanz_1_3G46540 and ATTanz_1_4G14150 and AtCg00070 and AtCg00080 and AtCg00220 and AtCg00270 and AtCg00300 and AtCg00550 and AtCg00560 and AtCg00570 and AtCg00580 and AtCg00690 and AtCg00700 | -
photosystem II | 2 H2O, water [chloroplast] + 4 H+, proton [chloroplast] + 4 Photon [chloroplast] + 2 Plastoquinone-9 [chloroplast] + 0.00847227 prot_G00024 [chloroplast] + 0.00585607 prot_G00137 [chloroplast] + 0.00852701 prot_G00232 [chloroplast] + 0.0043989 prot_G00284 [chloroplast] + 0.00411388 prot_G00503 [chloroplast] + 0.00354605 prot_G00579 [chloroplast] + 0.0105973 prot_G00800 [chloroplast] + 0.00334461 prot_G00816 [chloroplast] + 0.00747528 prot_G01199 [chloroplast] + 0.0266649 prot_G01698 [chloroplast] + 0.0118793 prot_G01726 [chloroplast] + 0.0033811 prot_G01765 [chloroplast] + 0.0167511 prot_G01767 [chloroplast] + 0.0144323 prot_P56761 [chloroplast] + 0.00342562 prot_P56779 [chloroplast] + 0.00150243 prot_P56781 [chloroplast] + 0.0025454 prot_P56782 [chloroplast] + 0.00239724 prot_P56790 [chloroplast] + 0.00163125 prot_P60129 [chloroplast] + 0.00139477 prot_P61839 [chloroplast] + 0.00161446 prot_P62095 [chloroplast] + 0.00152104 prot_P62100 [chloroplast] + 0.00138054 prot_P62109 [chloroplast] + 0.00172321 prot_P62113 [chloroplast] => O2, oxygen [chloroplast] + 4 H+, proton [thylakoidLumen] + 2 Plastoquinol-9 [chloroplast] | several | 1.10.3.9 | ATTanz_1_CG10040 and ATTanz_1_CG10540 and ATTanz_1_CG11350 and ATTanz_1_CG11360 and ATTanz_1_1G15490 and ATTanz_1_1G42390 and ATTanz_1_1G59910 and ATTanz_1_1G70640 and ATTanz_1_2G14190 and ATTanz_1_2G29960 and ATTanz_1_3G30260 and ATTanz_1_3G46540 and ATTanz_1_4G14150 and AtCg00070 and AtCg00080 and AtCg00220 and AtCg00270 and AtCg00300 and AtCg00550 and AtCg00560 and AtCg00570 and AtCg00580 and AtCg00690 and AtCg00700 | -
photosystem II | 2 H2O, water [chloroplast] + 4 H+, proton [chloroplast] + 4 Photon [chloroplast] + 2 Plastoquinone-9 [chloroplast] + 0.00847227 prot_G00024 [chloroplast] + 0.00585607 prot_G00137 [chloroplast] + 0.00852701 prot_G00232 [chloroplast] + 0.0043989 prot_G00284 [chloroplast] + 0.00411388 prot_G00503 [chloroplast] + 0.00354605 prot_G00579 [chloroplast] + 0.0105973 prot_G00800 [chloroplast] + 0.00334461 prot_G00816 [chloroplast] + 0.00747528 prot_G01199 [chloroplast] + 0.0033811 prot_G01664 [chloroplast] + 0.0266649 prot_G01698 [chloroplast] + 0.0118793 prot_G01726 [chloroplast] + 0.0170967 prot_G01731 [chloroplast] + 0.0144323 prot_P56761 [chloroplast] + 0.00342562 prot_P56779 [chloroplast] + 0.00150243 prot_P56781 [chloroplast] + 0.0025454 prot_P56782 [chloroplast] + 0.00239724 prot_P56790 [chloroplast] + 0.00163125 prot_P60129 [chloroplast] + 0.00139477 prot_P61839 [chloroplast] + 0.00161446 prot_P62095 [chloroplast] + 0.00152104 prot_P62100 [chloroplast] + 0.00138054 prot_P62109 [chloroplast] + 0.00172321 prot_P62113 [chloroplast] => O2, oxygen [chloroplast] + 4 H+, proton [thylakoidLumen] + 2 Plastoquinol-9 [chloroplast] | several | 1.10.3.9 | ATTanz_1_CG10040 and ATTanz_1_CG10540 and ATTanz_1_CG11260 and ATTanz_1_CG11450 and ATTanz_1_1G15490 and ATTanz_1_1G42390 and ATTanz_1_1G59910 and ATTanz_1_1G70640 and ATTanz_1_2G14190 and ATTanz_1_2G29960 and ATTanz_1_3G30260 and ATTanz_1_3G46540 and ATTanz_1_4G14150 and AtCg00070 and AtCg00080 and AtCg00220 and AtCg00270 and AtCg00300 and AtCg00550 and AtCg00560 and AtCg00570 and AtCg00580 and AtCg00690 and AtCg00700 | -
photosystem II | 2 H2O, water [chloroplast] + 4 H+, proton [chloroplast] + 4 Photon [chloroplast] + 2 Plastoquinone-9 [chloroplast] + 0.00847227 prot_G00024 [chloroplast] + 0.00585607 prot_G00137 [chloroplast] + 0.00852701 prot_G00232 [chloroplast] + 0.0043989 prot_G00284 [chloroplast] + 0.00411388 prot_G00503 [chloroplast] + 0.00354605 prot_G00579 [chloroplast] + 0.0105973 prot_G00800 [chloroplast] + 0.00334461 prot_G00816 [chloroplast] + 0.00747528 prot_G01199 [chloroplast] + 0.0170967 prot_G01673 [chloroplast] + 0.0266649 prot_G01698 [chloroplast] + 0.0033811 prot_G01722 [chloroplast] + 0.0118793 prot_G01726 [chloroplast] + 0.0144323 prot_P56761 [chloroplast] + 0.00342562 prot_P56779 [chloroplast] + 0.00150243 prot_P56781 [chloroplast] + 0.0025454 prot_P56782 [chloroplast] + 0.00239724 prot_P56790 [chloroplast] + 0.00163125 prot_P60129 [chloroplast] + 0.00139477 prot_P61839 [chloroplast] + 0.00161446 prot_P62095 [chloroplast] + 0.00152104 prot_P62100 [chloroplast] + 0.00138054 prot_P62109 [chloroplast] + 0.00172321 prot_P62113 [chloroplast] => O2, oxygen [chloroplast] + 4 H+, proton [thylakoidLumen] + 2 Plastoquinol-9 [chloroplast] | several | 1.10.3.9 | ATTanz_1_CG10040 and ATTanz_1_CG10540 and ATTanz_1_CG11250 and ATTanz_1_CG11460 and ATTanz_1_1G15490 and ATTanz_1_1G42390 and ATTanz_1_1G59910 and ATTanz_1_1G70640 and ATTanz_1_2G14190 and ATTanz_1_2G29960 and ATTanz_1_3G30260 and ATTanz_1_3G46540 and ATTanz_1_4G14150 and AtCg00070 and AtCg00080 and AtCg00220 and AtCg00270 and AtCg00300 and AtCg00550 and AtCg00560 and AtCg00570 and AtCg00580 and AtCg00690 and AtCg00700 | -
photosystem II | 2 H2O, water [chloroplast] + 4 H+, proton [chloroplast] + 4 Photon [chloroplast] + 2 Plastoquinone-9 [chloroplast] + 0.00847227 prot_G00024 [chloroplast] + 0.00585607 prot_G00137 [chloroplast] + 0.00852701 prot_G00232 [chloroplast] + 0.0043989 prot_G00284 [chloroplast] + 0.00411388 prot_G00503 [chloroplast] + 0.00354605 prot_G00579 [chloroplast] + 0.0105973 prot_G00800 [chloroplast] + 0.00334461 prot_G00816 [chloroplast] + 0.00747528 prot_G01199 [chloroplast] + 0.0170967 prot_G01673 [chloroplast] + 0.0033811 prot_G01684 [chloroplast] + 0.0118793 prot_G01726 [chloroplast] + 0.014829 prot_G01779 [chloroplast] + 0.0144323 prot_P56761 [chloroplast] + 0.00342562 prot_P56779 [chloroplast] + 0.00150243 prot_P56781 [chloroplast] + 0.0025454 prot_P56782 [chloroplast] + 0.00239724 prot_P56790 [chloroplast] + 0.00163125 prot_P60129 [chloroplast] + 0.00139477 prot_P61839 [chloroplast] + 0.00161446 prot_P62095 [chloroplast] + 0.00152104 prot_P62100 [chloroplast] + 0.00138054 prot_P62109 [chloroplast] + 0.00172321 prot_P62113 [chloroplast] => O2, oxygen [chloroplast] + 4 H+, proton [thylakoidLumen] + 2 Plastoquinol-9 [chloroplast] | several | 1.10.3.9 | ATTanz_1_CG10040 and ATTanz_1_CG10430 and ATTanz_1_CG11250 and ATTanz_1_CG11570 and ATTanz_1_1G15490 and ATTanz_1_1G42390 and ATTanz_1_1G59910 and ATTanz_1_1G70640 and ATTanz_1_2G14190 and ATTanz_1_2G29960 and ATTanz_1_3G30260 and ATTanz_1_3G46540 and ATTanz_1_4G14150 and AtCg00070 and AtCg00080 and AtCg00220 and AtCg00270 and AtCg00300 and AtCg00550 and AtCg00560 and AtCg00570 and AtCg00580 and AtCg00690 and AtCg00700 | -
photosystem II | 2 H2O, water [chloroplast] + 4 H+, proton [chloroplast] + 4 Photon [chloroplast] + 2 Plastoquinone-9 [chloroplast] + 0.00847227 prot_G00024 [chloroplast] + 0.00585607 prot_G00137 [chloroplast] + 0.00852701 prot_G00232 [chloroplast] + 0.0043989 prot_G00284 [chloroplast] + 0.00411388 prot_G00503 [chloroplast] + 0.00354605 prot_G00579 [chloroplast] + 0.0105973 prot_G00800 [chloroplast] + 0.00334461 prot_G00816 [chloroplast] + 0.00747528 prot_G01199 [chloroplast] + 0.0106965 prot_G01588 [chloroplast] + 0.0033811 prot_G01636 [chloroplast] + 0.0170967 prot_G01731 [chloroplast] + 0.014829 prot_G01779 [chloroplast] + 0.0144323 prot_P56761 [chloroplast] + 0.00342562 prot_P56779 [chloroplast] + 0.00150243 prot_P56781 [chloroplast] + 0.0025454 prot_P56782 [chloroplast] + 0.00239724 prot_P56790 [chloroplast] + 0.00163125 prot_P60129 [chloroplast] + 0.00139477 prot_P61839 [chloroplast] + 0.00161446 prot_P62095 [chloroplast] + 0.00152104 prot_P62100 [chloroplast] + 0.00138054 prot_P62109 [chloroplast] + 0.00172321 prot_P62113 [chloroplast] => O2, oxygen [chloroplast] + 4 H+, proton [thylakoidLumen] + 2 Plastoquinol-9 [chloroplast] | several | 1.10.3.9 | ATTanz_1_CG10360 and ATTanz_1_CG10430 and ATTanz_1_CG11040 and ATTanz_1_CG11450 and ATTanz_1_1G15490 and ATTanz_1_1G42390 and ATTanz_1_1G59910 and ATTanz_1_1G70640 and ATTanz_1_2G14190 and ATTanz_1_2G29960 and ATTanz_1_3G30260 and ATTanz_1_3G46540 and ATTanz_1_4G14150 and AtCg00070 and AtCg00080 and AtCg00220 and AtCg00270 and AtCg00300 and AtCg00550 and AtCg00560 and AtCg00570 and AtCg00580 and AtCg00690 and AtCg00700 | -
photosystem II | 2 H2O, water [chloroplast] + 4 H+, proton [chloroplast] + 4 Photon [chloroplast] + 2 Plastoquinone-9 [chloroplast] + 0.00847227 prot_G00024 [chloroplast] + 0.00585607 prot_G00137 [chloroplast] + 0.00852701 prot_G00232 [chloroplast] + 0.0043989 prot_G00284 [chloroplast] + 0.00411388 prot_G00503 [chloroplast] + 0.00354605 prot_G00579 [chloroplast] + 0.0105973 prot_G00800 [chloroplast] + 0.00334461 prot_G00816 [chloroplast] + 0.00747528 prot_G01199 [chloroplast] + 0.0106965 prot_G01588 [chloroplast] + 0.0170967 prot_G01601 [chloroplast] + 0.0033811 prot_G01722 [chloroplast] + 0.014829 prot_G01779 [chloroplast] + 0.0144323 prot_P56761 [chloroplast] + 0.00342562 prot_P56779 [chloroplast] + 0.00150243 prot_P56781 [chloroplast] + 0.0025454 prot_P56782 [chloroplast] + 0.00239724 prot_P56790 [chloroplast] + 0.00163125 prot_P60129 [chloroplast] + 0.00139477 prot_P61839 [chloroplast] + 0.00161446 prot_P62095 [chloroplast] + 0.00152104 prot_P62100 [chloroplast] + 0.00138054 prot_P62109 [chloroplast] + 0.00172321 prot_P62113 [chloroplast] => O2, oxygen [chloroplast] + 4 H+, proton [thylakoidLumen] + 2 Plastoquinol-9 [chloroplast] | several | 1.10.3.9 | ATTanz_1_CG10360 and ATTanz_1_CG10430 and ATTanz_1_CG11030 and ATTanz_1_CG11460 and ATTanz_1_1G15490 and ATTanz_1_1G42390 and ATTanz_1_1G59910 and ATTanz_1_1G70640 and ATTanz_1_2G14190 and ATTanz_1_2G29960 and ATTanz_1_3G30260 and ATTanz_1_3G46540 and ATTanz_1_4G14150 and AtCg00070 and AtCg00080 and AtCg00220 and AtCg00270 and AtCg00300 and AtCg00550 and AtCg00560 and AtCg00570 and AtCg00580 and AtCg00690 and AtCg00700 | -
photosystem II | 2 H2O, water [chloroplast] + 4 H+, proton [chloroplast] + 4 Photon [chloroplast] + 2 Plastoquinone-9 [chloroplast] + 0.00847227 prot_G00024 [chloroplast] + 0.00585607 prot_G00137 [chloroplast] + 0.00852701 prot_G00232 [chloroplast] + 0.0043989 prot_G00284 [chloroplast] + 0.00411388 prot_G00503 [chloroplast] + 0.00354605 prot_G00579 [chloroplast] + 0.0105973 prot_G00800 [chloroplast] + 0.00334461 prot_G00816 [chloroplast] + 0.00747528 prot_G01199 [chloroplast] + 0.0118793 prot_G01589 [chloroplast] + 0.0033811 prot_G01636 [chloroplast] + 0.0266649 prot_G01696 [chloroplast] + 0.0167511 prot_G01767 [chloroplast] + 0.0144323 prot_P56761 [chloroplast] + 0.00342562 prot_P56779 [chloroplast] + 0.00150243 prot_P56781 [chloroplast] + 0.0025454 prot_P56782 [chloroplast] + 0.00239724 prot_P56790 [chloroplast] + 0.00163125 prot_P60129 [chloroplast] + 0.00139477 prot_P61839 [chloroplast] + 0.00161446 prot_P62095 [chloroplast] + 0.00152104 prot_P62100 [chloroplast] + 0.00138054 prot_P62109 [chloroplast] + 0.00172321 prot_P62113 [chloroplast] => O2, oxygen [chloroplast] + 4 H+, proton [thylakoidLumen] + 2 Plastoquinol-9 [chloroplast] | several | 1.10.3.9 | ATTanz_1_CG10300 and ATTanz_1_CG10590 and ATTanz_1_CG11040 and ATTanz_1_CG11350 and ATTanz_1_1G15490 and ATTanz_1_1G42390 and ATTanz_1_1G59910 and ATTanz_1_1G70640 and ATTanz_1_2G14190 and ATTanz_1_2G29960 and ATTanz_1_3G30260 and ATTanz_1_3G46540 and ATTanz_1_4G14150 and AtCg00070 and AtCg00080 and AtCg00220 and AtCg00270 and AtCg00300 and AtCg00550 and AtCg00560 and AtCg00570 and AtCg00580 and AtCg00690 and AtCg00700 | -
photosystem II | 2 H2O, water [chloroplast] + 4 H+, proton [chloroplast] + 4 Photon [chloroplast] + 2 Plastoquinone-9 [chloroplast] + 0.00847227 prot_G00024 [chloroplast] + 0.00585607 prot_G00137 [chloroplast] + 0.00852701 prot_G00232 [chloroplast] + 0.0043989 prot_G00284 [chloroplast] + 0.00411388 prot_G00503 [chloroplast] + 0.00354605 prot_G00579 [chloroplast] + 0.00334461 prot_G00816 [chloroplast] + 0.00721216 prot_G01079 [chloroplast] + 0.0106338 prot_G01365 [chloroplast] + 0.0170967 prot_G01673 [chloroplast] + 0.0266649 prot_G01696 [chloroplast] + 0.0118793 prot_G01706 [chloroplast] + 0.0033811 prot_G01765 [chloroplast] + 0.0144323 prot_P56761 [chloroplast] + 0.00342562 prot_P56779 [chloroplast] + 0.00150243 prot_P56781 [chloroplast] + 0.0025454 prot_P56782 [chloroplast] + 0.00239724 prot_P56790 [chloroplast] + 0.00163125 prot_P60129 [chloroplast] + 0.00139477 prot_P61839 [chloroplast] + 0.00161446 prot_P62095 [chloroplast] + 0.00152104 prot_P62100 [chloroplast] + 0.00138054 prot_P62109 [chloroplast] + 0.00172321 prot_P62113 [chloroplast] => O2, oxygen [chloroplast] + 4 H+, proton [thylakoidLumen] + 2 Plastoquinol-9 [chloroplast] | several | 1.10.3.9 | ATTanz_1_CG10190 and ATTanz_1_CG10590 and ATTanz_1_CG11250 and ATTanz_1_CG11360 and ATTanz_1_1G15490 and ATTanz_1_1G42390 and ATTanz_1_1G59910 and ATTanz_1_1G70640 and ATTanz_1_2G14190 and ATTanz_1_2G29960 and ATTanz_1_3G30260 and ATTanz_1_4G28350 and ATTanz_1_5G66040 and AtCg00070 and AtCg00080 and AtCg00220 and AtCg00270 and AtCg00300 and AtCg00550 and AtCg00560 and AtCg00570 and AtCg00580 and AtCg00690 and AtCg00700 | -
photosystem II | 2 H2O, water [chloroplast] + 4 H+, proton [chloroplast] + 4 Photon [chloroplast] + 2 Plastoquinone-9 [chloroplast] + 0.00847227 prot_G00024 [chloroplast] + 0.00585607 prot_G00137 [chloroplast] + 0.00852701 prot_G00232 [chloroplast] + 0.0043989 prot_G00284 [chloroplast] + 0.00411388 prot_G00503 [chloroplast] + 0.00354605 prot_G00579 [chloroplast] + 0.0105973 prot_G00800 [chloroplast] + 0.00334461 prot_G00816 [chloroplast] + 0.00747528 prot_G01199 [chloroplast] + 0.0118793 prot_G01589 [chloroplast] + 0.0170967 prot_G01601 [chloroplast] + 0.0266649 prot_G01696 [chloroplast] + 0.0033811 prot_G01765 [chloroplast] + 0.0144323 prot_P56761 [chloroplast] + 0.00342562 prot_P56779 [chloroplast] + 0.00150243 prot_P56781 [chloroplast] + 0.0025454 prot_P56782 [chloroplast] + 0.00239724 prot_P56790 [chloroplast] + 0.00163125 prot_P60129 [chloroplast] + 0.00139477 prot_P61839 [chloroplast] + 0.00161446 prot_P62095 [chloroplast] + 0.00152104 prot_P62100 [chloroplast] + 0.00138054 prot_P62109 [chloroplast] + 0.00172321 prot_P62113 [chloroplast] => O2, oxygen [chloroplast] + 4 H+, proton [thylakoidLumen] + 2 Plastoquinol-9 [chloroplast] | several | 1.10.3.9 | ATTanz_1_CG10300 and ATTanz_1_CG10590 and ATTanz_1_CG11030 and ATTanz_1_CG11360 and ATTanz_1_1G15490 and ATTanz_1_1G42390 and ATTanz_1_1G59910 and ATTanz_1_1G70640 and ATTanz_1_2G14190 and ATTanz_1_2G29960 and ATTanz_1_3G30260 and ATTanz_1_3G46540 and ATTanz_1_4G14150 and AtCg00070 and AtCg00080 and AtCg00220 and AtCg00270 and AtCg00300 and AtCg00550 and AtCg00560 and AtCg00570 and AtCg00580 and AtCg00690 and AtCg00700 | -

Subsystem: Lightreactions